Valine, leucine and isoleucine biosynthesis in Roseburia sp. CAG:471
Subsystem of 1262948.0 (lanl/friendlyNets), a genome-scale metabolic model of Roseburia sp. CAG:471. It holds 7 reactions and 5 genes.
The model file names no subsystems; reactions are grouped by the subsystem or pathway that their identifiers have in BiGG, VMH, KEGG or MetaCyc, so a group may be only a fragment of its pathway.

1. 3-Isopropylmalate:NAD+ oxidoreductase (rxn03062_c0), EC 1.1.1.85
   3-Isopropylmalate + NAD <=> 2-isopropyl-3-oxosuccinate + NADH + H+  (cytosol)
   Genes: CDD99199.1

2. 2-Oxo-4-methyl-3-carboxypentanoate decarboxylation (rxn01208_c0)
   H+ + 2-isopropyl-3-oxosuccinate => CO2 + 4MOP  (cytosol)

3. (2R,3S)-3-methylmalate:NAD+ oxidoreductase (rxn00735_c0), EC 1.1.1.85
   NADH + CO2 + 2-Oxobutyrate <=> D-erythro-3-Methylmalate + NAD  (cytosol)
   Genes: CDD99199.1

4. pyruvate:2-oxobutanoate acetaldehydetransferase (decarboxylating) (rxn08043_c0), EC 2.2.1.6
   Pyruvate + H+ + 2-Oxobutyrate => 2-Aceto-2-hydroxybutanoate + CO2  (cytosol)
   Genes: CDD99197.1

5. (S)-2-Aceto-2-hydroxybutanoate:NADP+ oxidoreductase (isomerizing) (rxn03436_c0), EC 1.1.1.86, 5.4.99.3
   2-Aceto-2-hydroxybutanoate => (R)-3-Hydroxy-3-methyl-2-oxopentanoate  (cytosol)

6. (R)-2,3-Dihydroxy-3-methylpentanoate:NADP+ oxidoreductase (isomerizing) (rxn03435_c0), EC 1.1.1.86
   NADPH + H+ + (R)-3-Hydroxy-3-methyl-2-oxopentanoate => NADP + 2,3-Dihydroxy-3-methylvalerate  (cytosol)

7. (R)-2,3-Dihydroxy-3-methylpentanoate hydro-lyase (rxn03437_c0), EC 4.2.1.9
   2,3-Dihydroxy-3-methylvalerate => H2O + 3MOP  (cytosol)
   Genes: CDD99035.1 or CDE00379.1 or CDD99198.1